# Metabolic pathways - Bradyrhizobium sp. CCGE-LA001 (part 4 of 10)
KEGG pathway brc01100
Organism: Bradyrhizobium sp. CCGE-LA001 (Prokaryotes > Bacteria > Alphaproteobacteria > Bradyrhizobium)
The steps and any description are KEGG's general ones. This genome's genes are matched to them by orthology.
Only part of this genome's gene assignments is listed here.

UDP-Glc biosynthesis, Glc => UDP-Glc (module M00549, complete in this genome)
(2) alpha-D-Glucose 6-phosphate <=> D-Glucose 1-phosphate. D-Glucose 1-phosphate <=> alpha-D-Glucose 6-phosphate (R00959, EC 5.4.2.2). Catalysed by phosphoglucomutase: BCCGELA001_27940; phosphomannomutase / phosphoglucomutase: BCCGELA001_03690.
(3) D-Glucose 1-phosphate <=> UDP-glucose. UTP + D-Glucose 1-phosphate <=> Diphosphate + UDP-glucose (R00289, EC 2.7.7.9). Catalysed by UTP--glucose-1-phosphate uridylyltransferase: BCCGELA001_32420.

Pyruvate oxidation, pyruvate => acetyl-CoA (module M00307, complete in this genome)
(1) Pyruvate + Thiamin diphosphate => 2-(alpha-Hydroxyethyl)thiamine diphosphate. Pyruvate + Thiamin diphosphate <=> 2-(alpha-Hydroxyethyl)thiamine diphosphate + CO2 (R00014, EC 1.2.4.1, 2.2.1.6). Catalysed by pyruvate dehydrogenase E1 component subunit alpha: BCCGELA001_20315; pyruvate dehydrogenase E1 component subunit beta: BCCGELA001_20310; pyruvate dehydrogenase E1 component: BCCGELA001_12650; acetolactate synthase I/II/III large subunit: BCCGELA001_07515, BCCGELA001_09065, BCCGELA001_10420, BCCGELA001_13295, BCCGELA001_16650; acetolactate synthase I/III small subunit: BCCGELA001_10425.
(2) 2-(alpha-Hydroxyethyl)thiamine diphosphate + Enzyme N6-(lipoyl)lysine <=> [Dihydrolipoyllysine-residue acetyltransferase] S-acetyldihydrolipoyllysine + Thiamin diphosphate (R03270, EC 1.2.4.1). Catalysed by pyruvate dehydrogenase E1 component subunit alpha: BCCGELA001_20315; pyruvate dehydrogenase E1 component subunit beta: BCCGELA001_20310; pyruvate dehydrogenase E1 component: BCCGELA001_12650.
(3) [Dihydrolipoyllysine-residue acetyltransferase] S-acetyldihydrolipoyllysine => Acetyl-CoA + Enzyme N6-(dihydrolipoyl)lysine. Acetyl-CoA + Enzyme N6-(dihydrolipoyl)lysine <=> CoA + [Dihydrolipoyllysine-residue acetyltransferase] S-acetyldihydrolipoyllysine (R02569, EC 2.3.1.12). Catalysed by pyruvate dehydrogenase E2 component (dihydrolipoyllysine-residue acetyltransferase): BCCGELA001_20295.
Alternative to steps 1-3: Pyruvate <=> Acetyl-CoA. Pyruvate + CoA + NAD+ <=> Acetyl-CoA + CO2 + NADH + H+ (R00209, EC 1.2.1.104). Catalysed by pyruvate dehydrogenase E1 component subunit alpha: BCCGELA001_20315; pyruvate dehydrogenase E1 component subunit beta: BCCGELA001_20310; pyruvate dehydrogenase E1 component: BCCGELA001_12650; dihydrolipoyl dehydrogenase: BCCGELA001_01970, BCCGELA001_20285; pyruvate dehydrogenase E2 component (dihydrolipoyllysine-residue acetyltransferase): BCCGELA001_20295. Alternatively: 2 Reduced ferredoxin + Acetyl-CoA + CO2 + 2 H+ <=> 2 Oxidized ferredoxin + Pyruvate + CoA (R01196, EC 1.2.7.11). Catalysed by 2-oxoglutarate/2-oxoacid ferredoxin oxidoreductase subunit alpha: BCCGELA001_09360; 2-oxoglutarate/2-oxoacid ferredoxin oxidoreductase subunit beta: BCCGELA001_09355.
(4) Enzyme N6-(dihydrolipoyl)lysine <=> Enzyme N6-(lipoyl)lysine. Reaction R07618 (BCCGELA001_01970, BCCGELA001_20285), as in step 6 of module M00009.

Phosphatidylcholine (PC) biosynthesis, PE => PC (module M00091, complete in this genome)
(1) Phosphatidylethanolamine <=> Phosphatidyl-N-methylethanolamine. S-Adenosyl-L-methionine + Phosphatidylethanolamine <=> S-Adenosyl-L-homocysteine + Phosphatidyl-N-methylethanolamine (R02056, EC 2.1.1.17). Catalysed by phosphatidylethanolamine/phosphatidyl-N-methylethanolamine N-methyltransferase: BCCGELA001_00740, BCCGELA001_09820, BCCGELA001_31340.
(2) Phosphatidyl-N-methylethanolamine <=> Phosphatidyl-N-dimethylethanolamine. S-Adenosyl-L-methionine + Phosphatidyl-N-methylethanolamine <=> S-Adenosyl-L-homocysteine + Phosphatidyl-N-dimethylethanolamine (R03424, EC 2.1.1.71). Catalysed by phosphatidylethanolamine/phosphatidyl-N-methylethanolamine N-methyltransferase: BCCGELA001_00740, BCCGELA001_09820, BCCGELA001_31340.
(3) Phosphatidyl-N-dimethylethanolamine <=> Phosphatidylcholine. S-Adenosyl-L-methionine + Phosphatidyl-N-dimethylethanolamine <=> S-Adenosyl-L-homocysteine + Phosphatidylcholine (R01320, EC 2.1.1.71). Catalysed by phosphatidylethanolamine/phosphatidyl-N-methylethanolamine N-methyltransferase: BCCGELA001_00740, BCCGELA001_09820, BCCGELA001_31340.

Phosphatidylethanolamine (PE) biosynthesis, PA => PS => PE (module M00093, complete in this genome)
(1) Phosphatidate <=> CDP-diacylglycerol. CTP + Phosphatidate <=> Diphosphate + CDP-diacylglycerol (R01799, EC 2.7.7.41). Catalysed by phosphatidate cytidylyltransferase: BCCGELA001_20575.
(2) CDP-diacylglycerol <=> Phosphatidylserine. CDP-diacylglycerol + L-Serine <=> CMP + Phosphatidylserine (R01800, EC 2.7.8.8). Catalysed by CDP-diacylglycerol---serine O-phosphatidyltransferase: BCCGELA001_15770, BCCGELA001_29055.
(3) Phosphatidylserine <=> Phosphatidylethanolamine. Phosphatidylserine <=> Phosphatidylethanolamine + CO2 (R02055, EC 4.1.1.65). Catalysed by phosphatidylserine decarboxylase: BCCGELA001_09835, BCCGELA001_15765.

Arginine biosynthesis, ornithine => arginine (module M00844, complete in this genome)
(1) Carbamoyl phosphate + L-Ornithine <=> L-Citrulline. Carbamoyl phosphate + L-Ornithine <=> Orthophosphate + L-Citrulline (R01398, EC 2.1.3.3). Catalysed by ornithine carbamoyltransferase: BCCGELA001_34135.
(2) L-Citrulline + L-Aspartate <=> N-(L-Arginino)succinate. ATP + L-Citrulline + L-Aspartate <=> AMP + Diphosphate + N-(L-Arginino)succinate (R01954, EC 6.3.4.5). Catalysed by argininosuccinate synthase: BCCGELA001_01570.
(3) N-(L-Arginino)succinate <=> L-Arginine + Fumarate. N-(L-Arginino)succinate <=> Fumarate + L-Arginine (R01086, EC 4.3.2.1). Catalysed by argininosuccinate lyase: BCCGELA001_04875.

Cysteine biosynthesis, serine => cysteine (module M00021, complete in this genome)
(1) L-Serine <=> O-Acetyl-L-serine. L-Serine + Acetyl-CoA <=> O-Acetyl-L-serine + CoA (R00586, EC 2.3.1.30). Catalysed by serine O-acetyltransferase: BCCGELA001_23605, BCCGELA001_32050.
(2) O-Acetyl-L-serine + Hydrogen sulfide <=> L-Cysteine. O-Acetyl-L-serine + Hydrogen sulfide <=> L-Cysteine + Acetate (R00897, EC 2.5.1.47). Catalysed by cysteine synthase: BCCGELA001_18765, BCCGELA001_19855.

Polyamine biosynthesis, arginine => ornithine => putrescine (module M00134, complete in this genome)
(1) L-Arginine <=> L-Ornithine. L-Arginine + H2O <=> L-Ornithine + Urea (R00551, EC 3.5.3.1). Catalysed by arginase: BCCGELA001_04660, BCCGELA001_26075.
(2) L-Ornithine <=> Putrescine. L-Ornithine <=> Putrescine + CO2 (R00670, EC 4.1.1.17). Catalysed by ornithine decarboxylase: BCCGELA001_05560, BCCGELA001_14300.

Glutathione biosynthesis, glutamate => glutathione (module M00118, complete in this genome)
(1) L-Glutamate <=> gamma-L-Glutamyl-L-cysteine. ATP + L-Glutamate + L-Cysteine <=> ADP + Orthophosphate + gamma-L-Glutamyl-L-cysteine (R00894, EC 6.3.2.2). Catalysed by glutamate---cysteine ligase: BCCGELA001_33800; glutamate---cysteine ligase / carboxylate-amine ligase: BCCGELA001_05355, BCCGELA001_15630, BCCGELA001_26480.
(2) gamma-L-Glutamyl-L-cysteine <=> Glutathione. ATP + gamma-L-Glutamyl-L-cysteine + Glycine <=> ADP + Orthophosphate + Glutathione (R00497, EC 6.3.2.3). Catalysed by glutathione synthase: BCCGELA001_00805.

Phosphate acetyltransferase-acetate kinase pathway, acetyl-CoA => acetate (module M00579, complete in this genome)
(1) Acetyl-CoA <=> Acetyl phosphate. Acetyl-CoA + Orthophosphate <=> CoA + Acetyl phosphate (R00230, EC 2.3.1.8). Catalysed by phosphate acetyltransferase: BCCGELA001_19285.
(2) Acetyl phosphate <=> Acetate. ATP + Acetate <=> ADP + Acetyl phosphate (R00315, EC 2.7.2.1). Catalysed by acetate kinase: BCCGELA001_19280, BCCGELA001_27190.

CAM (Crassulacean acid metabolism), light (module M00169, complete in this genome)
(1) (S)-Malate <=> Pyruvate + CO2. (S)-Malate + NADP+ <=> Pyruvate + CO2 + NADPH + H+ (R00216, EC 1.1.1.40). Catalysed by malate dehydrogenase (oxaloacetate-decarboxylating)(NADP+): BCCGELA001_10545, BCCGELA001_17290.
(2) Pyruvate <=> Phosphoenolpyruvate. ATP + Pyruvate + Orthophosphate <=> AMP + Phosphoenolpyruvate + Diphosphate (R00206, EC 2.7.9.1). Catalysed by pyruvate, orthophosphate dikinase: BCCGELA001_27080.

Proline degradation, proline => glutamate (module M00970, complete in this genome)
(1) L-Proline <=> (S)-1-Pyrroline-5-carboxylate. L-Proline + Quinone <=> (S)-1-Pyrroline-5-carboxylate + Hydroquinone (R01253, EC 1.5.5.2). Catalysed by RHH-type transcriptional regulator, proline utilization regulon repressor / proline dehydrogenase / delta 1-pyrroline-5-carboxylate dehydrogenase: BCCGELA001_07370.
(2) (S)-1-Pyrroline-5-carboxylate <=> L-Glutamate 5-semialdehyde. L-Glutamate 5-semialdehyde <=> (S)-1-Pyrroline-5-carboxylate + H2O (R03314). Non-enzymatic.
(3) L-Glutamate 5-semialdehyde <=> L-Glutamate. L-Glutamate 5-semialdehyde + NADP+ + H2O <=> L-Glutamate + NADPH + H+ (R13148, EC 1.2.1.88). Catalysed by RHH-type transcriptional regulator, proline utilization regulon repressor / proline dehydrogenase / delta 1-pyrroline-5-carboxylate dehydrogenase: BCCGELA001_07370.

UDP-GlcA/GalA biosynthesis, UDP-Glc => UDP-GlcA => UDP-GalA (module M00999, complete in this genome)
(1) UDP-glucose <=> UDP-glucuronate. UDP-glucose + H2O + 2 NAD+ <=> UDP-glucuronate + 2 NADH + 2 H+ (R00286, EC 1.1.1.22). Catalysed by UDPglucose 6-dehydrogenase: BCCGELA001_03675.
(2) UDP-glucuronate <=> UDP-D-galacturonate (R01385, EC 5.1.3.6). Catalysed by UDP-glucuronate 4-epimerase: BCCGELA001_25190.

Cobalamin biosynthesis, anaerobic, uroporphyrinogen III => sirohydrochlorin => cobyrinate a,c-diamide (module M00924, partly present)
(1) Uroporphyrinogen III <=> Precorrin 2. Reaction R03194 (BCCGELA001_32525, BCCGELA001_14740), as in step 1 of module M00925.
(2) Precorrin 2 <=> Sirohydrochlorin. Precorrin 2 + NAD+ <=> Sirohydrochlorin + NADH + H+ (R03947, EC 1.3.1.76). Catalysed by uroporphyrin-III C-methyltransferase / precorrin-2 dehydrogenase / sirohydrochlorin ferrochelatase: BCCGELA001_32525.
(3) Sirohydrochlorin <=> Cobalt-sirohydrochlorin. Reaction R05807.
(4) Cobalt-sirohydrochlorin <=> Cobalt-factor III. Cobalt-sirohydrochlorin + S-Adenosyl-L-methionine <=> Cobalt-factor III + S-Adenosyl-L-homocysteine (R05808, EC 2.1.1.151). Catalysed by precorrin-2/cobalt-factor-2 C20-methyltransferase: BCCGELA001_14705.
(5) Cobalt-factor III <=> Cobalt-precorrin 4. S-Adenosyl-L-methionine + Cobalt-factor III + Reduced acceptor <=> S-Adenosyl-L-homocysteine + Cobalt-precorrin 4 + Acceptor (R11580, EC 2.1.1.272). Catalysed by precorrin-3B C17-methyltransferase / cobalt-factor III methyltransferase: BCCGELA001_14710.
(6) Cobalt-precorrin 4 <=> Cobalt-precorrin 5A. Cobalt-precorrin 4 + S-Adenosyl-L-methionine <=> Cobalt-precorrin 5A + S-Adenosyl-L-homocysteine (R05810, EC 2.1.1.271). Catalysed by precorrin-4/cobalt-precorrin-4 C11-methyltransferase: BCCGELA001_14730.
(7) Cobalt-precorrin 5A <=> Cobalt-precorrin 5B. Cobalt-precorrin 5A + H2O <=> Cobalt-precorrin 5B + Acetaldehyde (R07772, EC 3.7.1.12). Catalysed by cobalt-precorrin 5A hydrolase: BCCGELA001_14725.
(8) Cobalt-precorrin 5B <=> Cobalt-precorrin 6. Reaction R07773.
(9) Cobalt-precorrin 6 <=> Cobalt-dihydro-precorrin 6. Cobalt-precorrin 6 + NADH + H+ <=> Cobalt-dihydro-precorrin 6 + NAD+ (R05812, EC 1.3.1.106). Catalysed by precorrin-6A/cobalt-precorrin-6A reductase: BCCGELA001_14715.
(10) Cobalt-dihydro-precorrin 6 <=> Cobalt-precorrin 7. Cobalt-dihydro-precorrin 6 + S-Adenosyl-L-methionine <=> Cobalt-precorrin 7 + S-Adenosyl-L-homocysteine + CO2 (R07774, EC 2.1.1.196). Catalysed by precorrin-6B C5,15-methyltransferase / cobalt-precorrin-6B C5,C15-methyltransferase: BCCGELA001_14720.
(11) Cobalt-precorrin 7 <=> Cobalt-precorrin 8. Cobalt-precorrin 7 + S-Adenosyl-L-methionine <=> Cobalt-precorrin 8 + S-Adenosyl-L-homocysteine (R07775, EC 2.1.1.289). Catalysed by precorrin-6B C5,15-methyltransferase / cobalt-precorrin-6B C5,C15-methyltransferase: BCCGELA001_14720.
(12) Cobalt-precorrin 8 <=> Cobyrinate (R05814, EC 5.4.99.60). Catalysed by precorrin-8X/cobalt-precorrin-8 methylmutase: cobH.
(13) Cobyrinate <=> Cob(II)yrinate a,c diamide. Cobyrinate + 2 L-Glutamine + 2 ATP + 2 H2O <=> Cob(II)yrinate a,c diamide + 2 L-Glutamate + 2 ADP + 2 Orthophosphate (R05815, EC 6.3.5.11). Catalysed by cobyrinic acid a,c-diamide synthase: BCCGELA001_14735.

Photorespiration (module M00532, partly present)
(1) D-Ribulose 1,5-bisphosphate <=> 2-Phosphoglycolate + 3-Phospho-D-glycerate. D-Ribulose 1,5-bisphosphate + Oxygen <=> 3-Phospho-D-glycerate + 2-Phosphoglycolate (R03140, EC 4.1.1.39). Catalysed by ribulose-bisphosphate carboxylase large chain: rbcL; ribulose-bisphosphate carboxylase small chain: BCCGELA001_11205.
(2) 2-Phosphoglycolate <=> Glycolate. 2-Phosphoglycolate + H2O <=> Glycolate + Orthophosphate (R01334, EC 3.1.3.18). Catalysed by phosphoglycolate phosphatase: BCCGELA001_15600, BCCGELA001_19975, BCCGELA001_21805, BCCGELA001_28890.
(3) Glycolate + Oxygen <=> Glyoxylate + Hydrogen peroxide (R00475, EC 1.1.3.15). Catalysed by glycolate dehydrogenase FAD-linked subunit: BCCGELA001_06155; glycolate dehydrogenase FAD-binding subunit: BCCGELA001_06160; glycolate dehydrogenase iron-sulfur subunit: BCCGELA001_06165.
(4) Hydrogen peroxide => Oxygen. 2 Hydrogen peroxide <=> Oxygen + 2 H2O (R00009, EC 1.11.1.6). Catalysed by catalase: BCCGELA001_03740, BCCGELA001_08445, BCCGELA001_26870.
(5) From the product of step 3: Glyoxylate + L-Glutamate <=> 2-Oxoglutarate + Glycine. Glycine + 2-Oxoglutarate <=> Glyoxylate + L-Glutamate (R00372, EC 2.6.1.44). Catalysed by alanine-glyoxylate transaminase / serine-glyoxylate transaminase / serine-pyruvate transaminase: BCCGELA001_02325, BCCGELA001_25665, BCCGELA001_25670.
Alternative to step 5: Glyoxylate <=> Glycine. L-Alanine + Glyoxylate <=> Pyruvate + Glycine (R00369, EC 2.6.1.44). Catalysed by alanine-glyoxylate transaminase / serine-glyoxylate transaminase / serine-pyruvate transaminase: BCCGELA001_02325, BCCGELA001_25665, BCCGELA001_25670.
(6) Glycine <=> L-Serine. 5,10-Methylenetetrahydrofolate + Glycine + H2O <=> Tetrahydrofolate + L-Serine (R00945, EC 2.1.2.1). Catalysed by glycine hydroxymethyltransferase: glyA (BCCGELA001_21340).
(7) L-Serine + Glyoxylate <=> Hydroxypyruvate + Glycine (R00588, EC 2.6.1.45). Catalysed by alanine-glyoxylate transaminase / serine-glyoxylate transaminase / serine-pyruvate transaminase: BCCGELA001_02325, BCCGELA001_25665, BCCGELA001_25670.
(8) Hydroxypyruvate <=> D-Glycerate. D-Glycerate + NAD+ <=> Hydroxypyruvate + NADH + H+ (R01388, EC 1.1.1.26, 1.1.1.81). Catalysed by glyoxylate reductase: BCCGELA001_00295; glyoxylate/hydroxypyruvate reductase: BCCGELA001_32120. Alternatively: D-Glycerate + NADP+ <=> Hydroxypyruvate + NADPH + H+ (R01392, EC 1.1.1.79, 1.1.1.81). Catalysed by glyoxylate/hydroxypyruvate reductase: BCCGELA001_32120.
(9) D-Glycerate <=> 3-Phospho-D-glycerate. Reaction R01514.
(10) From the product of step 7: Glycine <=> Ammonia. Reaction R01221 (BCCGELA001_24520, BCCGELA001_01970, BCCGELA001_20285, gcvT), as in step 4 of module M00621.

KDO2-lipid A biosynthesis, Raetz pathway, LpxL-LpxM type (module M00060, partly present)
(1) UDP-N-acetyl-alpha-D-glucosamine <=> UDP-3-O-(3-hydroxytetradecanoyl)-N-acetylglucosamine. (3R)-3-Hydroxytetradecanoyl-[acyl-carrier protein] + UDP-N-acetyl-alpha-D-glucosamine <=> Acyl-carrier protein + UDP-3-O-(3-hydroxytetradecanoyl)-N-acetylglucosamine (R04567, EC 2.3.1.129). Catalysed by UDP-N-acetylglucosamine acyltransferase: BCCGELA001_20540.
(2) UDP-3-O-(3-hydroxytetradecanoyl)-N-acetylglucosamine <=> UDP-3-O-(3-hydroxytetradecanoyl)-D-glucosamine. UDP-3-O-(3-hydroxytetradecanoyl)-N-acetylglucosamine + H2O <=> UDP-3-O-(3-hydroxytetradecanoyl)-D-glucosamine + Acetate (R04587, EC 3.5.1.108). Catalysed by UDP-3-O-[3-hydroxymyristoyl] N-acetylglucosamine deacetylase: BCCGELA001_10010.
(3) UDP-3-O-(3-hydroxytetradecanoyl)-D-glucosamine <=> UDP-2,3-bis(3-hydroxytetradecanoyl)glucosamine. UDP-3-O-(3-hydroxytetradecanoyl)-D-glucosamine + (3R)-3-Hydroxytetradecanoyl-[acyl-carrier protein] <=> UDP-2,3-bis(3-hydroxytetradecanoyl)glucosamine + Acyl-carrier protein (R04550, EC 2.3.1.191). Catalysed by UDP-3-O-[3-hydroxymyristoyl] glucosamine N-acyltransferase: BCCGELA001_20555.
(4) UDP-2,3-bis(3-hydroxytetradecanoyl)glucosamine <=> Lipid X. UDP-2,3-bis(3-hydroxytetradecanoyl)glucosamine + H2O <=> UMP + Lipid X (R04549, EC 3.6.1.54). Catalysed by UDP-2,3-diacylglucosamine hydrolase: BCCGELA001_20535.
(5) UDP-2,3-bis(3-hydroxytetradecanoyl)glucosamine + Lipid X <=> Lipid A disaccharide. UDP-2,3-bis(3-hydroxytetradecanoyl)glucosamine + Lipid X <=> UDP + Lipid A disaccharide (R04606, EC 2.4.1.182). Catalysed by lipid-A-disaccharide synthase: BCCGELA001_20530.
(6) Lipid A disaccharide <=> 2,3,2'3'-Tetrakis(3-hydroxytetradecanoyl)-D-glucosaminyl-1,6-beta-D-glucosamine 1,4'-bisphosphate. ATP + Lipid A disaccharide <=> ADP + 2,3,2'3'-Tetrakis(3-hydroxytetradecanoyl)-D-glucosaminyl-1,6-beta-D-glucosamine 1,4'-bisphosphate (R04657, EC 2.7.1.130). Catalysed by tetraacyldisaccharide 4'-kinase: BCCGELA001_06295.
(7) 2,3,2'3'-Tetrakis(3-hydroxytetradecanoyl)-D-glucosaminyl-1,6-beta-D-glucosamine 1,4'-bisphosphate <=> 3-Deoxy-D-manno-octulosonyl-lipid IV(A). 2,3,2'3'-Tetrakis(3-hydroxytetradecanoyl)-D-glucosaminyl-1,6-beta-D-glucosamine 1,4'-bisphosphate + CMP-3-deoxy-D-manno-octulosonate <=> 3-Deoxy-D-manno-octulosonyl-lipid IV(A) + CMP (R04658, EC 2.4.99.12). Catalysed by 3-deoxy-D-manno-octulosonic-acid transferase: BCCGELA001_06290.
(8) 3-Deoxy-D-manno-octulosonyl-lipid IV(A) <=> KDO2-lipid IVA. 3-Deoxy-D-manno-octulosonyl-lipid IV(A) + CMP-3-deoxy-D-manno-octulosonate <=> KDO2-lipid IVA + CMP (R05074, EC 2.4.99.13). Catalysed by 3-deoxy-D-manno-octulosonic-acid transferase: BCCGELA001_06290.
(9) KDO2-lipid IVA <=> Lauroyl-KDO2-lipid IV(A). Dodecanoyl-[acyl-carrier protein] + KDO2-lipid IVA <=> Lauroyl-KDO2-lipid IV(A) + Acyl-carrier protein (R05146, EC 2.3.1.241). Catalysed by Kdo2-lipid IVA lauroyltransferase/acyltransferase: BCCGELA001_15820.
(10) Lauroyl-KDO2-lipid IV(A) <=> KDO2-lipid A. Reaction R05075.

Methionine biosynthesis, aspartate => homoserine => methionine (module M00017, partly present)
(1) L-Aspartate <=> 4-Phospho-L-aspartate. Reaction R00480 (BCCGELA001_02760), as in step 1 of module M00016.
(2) 4-Phospho-L-aspartate <=> L-Aspartate 4-semialdehyde. Reaction R02291 (BCCGELA001_01695, BCCGELA001_19885), as in step 2 of module M00016.
(3) L-Aspartate 4-semialdehyde <=> L-Homoserine. Reaction R01773 (BCCGELA001_18225), as in step 3 of module M00018. Alternatively: Reaction R01775 (BCCGELA001_18225), as in step 3 of module M00018.
(4) L-Homoserine <=> O-Succinyl-L-homoserine. Succinyl-CoA + L-Homoserine <=> CoA + O-Succinyl-L-homoserine (R01777, EC 2.3.1.46). Catalysed by homoserine O-acetyltransferase/O-succinyltransferase: metX (BCCGELA001_04965), BCCGELA001_33095; homoserine O-succinyltransferase/O-acetyltransferase: BCCGELA001_02650.
(5) O-Succinyl-L-homoserine <=> L-Cystathionine. Reaction R03260.
(6) From the product of step 3: L-Homoserine <=> O-Phospho-L-homoserine. Reaction R01771 (BCCGELA001_04525), as in step 4 of module M00018.
(7) O-Phospho-L-homoserine <=> L-Cystathionine. Reaction R13363.
(8) L-Cystathionine <=> L-Homocysteine. L-Cystathionine + H2O <=> L-Homocysteine + Ammonia + Pyruvate (R01286, EC 4.4.1.13). Catalysed by cysteine-S-conjugate beta-lyase: BCCGELA001_18730, BCCGELA001_29575.
(9) L-Homocysteine <=> L-Methionine. 5-Methyltetrahydrofolate + L-Homocysteine <=> Tetrahydrofolate + L-Methionine (R00946, EC 2.1.1.13). Catalysed by 5-methyltetrahydrofolate--homocysteine methyltransferase: BCCGELA001_32830. Alternatively: 5-Methyltetrahydropteroyltri-L-glutamate + L-Homocysteine <=> Tetrahydropteroyltri-L-glutamate + L-Methionine (R04405, EC 2.1.1.14). Catalysed by 5-methyltetrahydropteroyltriglutamate--homocysteine methyltransferase: BCCGELA001_02520, BCCGELA001_23870, BCCGELA001_28915.

Heme biosynthesis, plants and bacteria, glutamate => heme (module M00121, partly present)
(1) L-Glutamate <=> L-Glutamyl-tRNA(Glu). tRNA(Glu) + L-Glutamate + ATP <=> L-Glutamyl-tRNA(Glu) + Diphosphate + AMP (R05578, EC 6.1.1.17). Catalysed by glutamyl-tRNA synthetase: BCCGELA001_20490.
(2) L-Glutamyl-tRNA(Glu) <=> (S)-4-Amino-5-oxopentanoate. Reaction R04109.
(3) (S)-4-Amino-5-oxopentanoate <=> 5-Aminolevulinate. 5-Aminolevulinate <=> (S)-4-Amino-5-oxopentanoate (R02272, EC 5.4.3.8). Catalysed by glutamate-1-semialdehyde 2,1-aminomutase: BCCGELA001_09830.
(4) 5-Aminolevulinate <=> Porphobilinogen. 2 5-Aminolevulinate <=> Porphobilinogen + 2 H2O (R00036, EC 4.2.1.24). Catalysed by porphobilinogen synthase: BCCGELA001_21365.
(5) Porphobilinogen <=> Hydroxymethylbilane. 4 Porphobilinogen + H2O <=> Hydroxymethylbilane + 4 Ammonia (R00084, EC 2.5.1.61). Catalysed by hydroxymethylbilane synthase: BCCGELA001_27900.
(6) Hydroxymethylbilane <=> Uroporphyrinogen III. Hydroxymethylbilane <=> Uroporphyrinogen III + H2O (R03165, EC 4.2.1.75). Catalysed by uroporphyrinogen-III synthase: BCCGELA001_01270, BCCGELA001_25360.
(7) Uroporphyrinogen III <=> Coproporphyrinogen III. Uroporphyrinogen III <=> Coproporphyrinogen III + 4 CO2 (R03197, EC 4.1.1.37). Catalysed by uroporphyrinogen decarboxylase: BCCGELA001_27895.
(8) Coproporphyrinogen III <=> Protoporphyrinogen IX. Coproporphyrinogen III + Oxygen <=> Protoporphyrinogen IX + 2 CO2 + 2 H2O (R03220, EC 1.3.3.3). Catalysed by coproporphyrinogen III oxidase: BCCGELA001_27380. Alternatively: Coproporphyrinogen III + 2 S-Adenosyl-L-methionine <=> Protoporphyrinogen IX + 2 CO2 + 2 L-Methionine + 2 5'-Deoxyadenosine (R06895, EC 1.3.98.3). Catalysed by oxygen-independent coproporphyrinogen III oxidase: BCCGELA001_29010, BCCGELA001_31695.
(9) Protoporphyrinogen IX <=> Protoporphyrin. Reaction R03222 or R09489 or R12605.
(10) Protoporphyrin <=> Heme. Protoporphyrin + Fe2+ <=> Heme + 2 H+ (R00310, EC 4.98.1.1). Catalysed by protoporphyrin/coproporphyrin ferrochelatase: hemH (BCCGELA001_05595).

Riboflavin biosynthesis, plants and bacteria, GTP => riboflavin/FMN/FAD (module M00125, partly present)
(1) GTP <=> 2,5-Diamino-6-(5-phospho-D-ribosylamino)pyrimidin-4(3H)-one. GTP + 4 H2O <=> Formate + 2,5-Diamino-6-(5-phospho-D-ribosylamino)pyrimidin-4(3H)-one + 2 Orthophosphate (R00425, EC 3.5.4.25). Catalysed by 3,4-dihydroxy 2-butanone 4-phosphate synthase / GTP cyclohydrolase II: BCCGELA001_11415.
(2) 2,5-Diamino-6-(5-phospho-D-ribosylamino)pyrimidin-4(3H)-one <=> 5-Amino-6-(5'-phosphoribosylamino)uracil. 2,5-Diamino-6-(5-phospho-D-ribosylamino)pyrimidin-4(3H)-one + H2O <=> 5-Amino-6-(5'-phosphoribosylamino)uracil + Ammonia (R03459, EC 3.5.4.26). Catalysed by diaminohydroxyphosphoribosylaminopyrimidine deaminase / 5-amino-6-(5-phosphoribosylamino)uracil reductase: BCCGELA001_21330.
(3) 5-Amino-6-(5'-phosphoribosylamino)uracil <=> 5-Amino-6-(5'-phospho-D-ribitylamino)uracil. 5-Amino-6-(5'-phospho-D-ribitylamino)uracil + NADP+ <=> 5-Amino-6-(5'-phosphoribosylamino)uracil + NADPH + H+ (R03458, EC 1.1.1.193). Catalysed by diaminohydroxyphosphoribosylaminopyrimidine deaminase / 5-amino-6-(5-phosphoribosylamino)uracil reductase: BCCGELA001_21330.
(4) 5-Amino-6-(5'-phospho-D-ribitylamino)uracil <=> 5-Amino-6-(1-D-ribitylamino)uracil. Reaction R07280.
(5) New starting compound: D-Ribulose 5-phosphate <=> L-3,4-Dihydroxybutan-2-one 4-phosphate. D-Ribulose 5-phosphate <=> L-3,4-Dihydroxybutan-2-one 4-phosphate + Formate (R07281, EC 4.1.99.12). Catalysed by 3,4-dihydroxy 2-butanone 4-phosphate synthase / GTP cyclohydrolase II: BCCGELA001_11415.
(6) 5-Amino-6-(1-D-ribitylamino)uracil + L-3,4-Dihydroxybutan-2-one 4-phosphate <=> 6,7-Dimethyl-8-(D-ribityl)lumazine. 5-Amino-6-(1-D-ribitylamino)uracil + L-3,4-Dihydroxybutan-2-one 4-phosphate <=> 6,7-Dimethyl-8-(D-ribityl)lumazine + 2 H2O + Orthophosphate (R04457, EC 2.5.1.78). Catalysed by 6,7-dimethyl-8-ribityllumazine synthase: BCCGELA001_06640, BCCGELA001_21320.
(7) 6,7-Dimethyl-8-(D-ribityl)lumazine <=> Riboflavin. 2 6,7-Dimethyl-8-(D-ribityl)lumazine <=> Riboflavin + 5-Amino-6-(1-D-ribitylamino)uracil (R00066, EC 2.5.1.9). Catalysed by riboflavin synthase: BCCGELA001_21325.
(8) Riboflavin <=> FMN. ATP + Riboflavin <=> ADP + FMN (R00549, EC 2.7.1.26). Catalysed by riboflavin kinase / FMN adenylyltransferase: BCCGELA001_06450.
(9) FMN <=> FAD. ATP + FMN <=> Diphosphate + FAD (R00161, EC 2.7.7.2). Catalysed by riboflavin kinase / FMN adenylyltransferase: BCCGELA001_06450.

Formaldehyde assimilation, serine pathway (module M00346, partly present)
(1) Glycine <=> L-Serine. Reaction R00945 (glyA), as in step 6 of module M00532.
(2) L-Serine <=> Hydroxypyruvate. Reaction R00588 (BCCGELA001_02325, BCCGELA001_25665, BCCGELA001_25670), as in step 7 of module M00532.
(3) Hydroxypyruvate <=> D-Glycerate. Reaction R01388 (BCCGELA001_00295, BCCGELA001_32120), as in step 8 of module M00532.
(4) D-Glycerate <=> 2-Phospho-D-glycerate. D-Glycerate + ATP <=> 2-Phospho-D-glycerate + ADP (R08572, EC 2.7.1.165). Catalysed by glycerate 2-kinase: BCCGELA001_32940.
(5) 2-Phospho-D-glycerate <=> Phosphoenolpyruvate. Reaction R00658 (eno), as in step 2 of module M00003.
(6) Phosphoenolpyruvate <=> Oxaloacetate. Orthophosphate + Oxaloacetate <=> H2O + Phosphoenolpyruvate + CO2 (R00345, EC 4.1.1.31). Catalysed by phosphoenolpyruvate carboxylase: BCCGELA001_13250.
(7) Oxaloacetate <=> (S)-Malate. Reaction R00342 (BCCGELA001_01930), as in step 10 of module M00009.
(8) (S)-Malate <=> L-Malyl-CoA. Reaction R01256.
(9) L-Malyl-CoA <=> Glyoxylate. Reaction R00473 (BCCGELA001_06950), as in step 5 of module M00012.
(10) Glyoxylate <=> Glycine. Reaction R00588 (BCCGELA001_02325, BCCGELA001_25665, BCCGELA001_25670), as in step 7 of module M00532.

Deoxyribonucleotide biosynthesis, ADP/GDP/CDP/UDP => dATP/dGTP/dCTP/dUTP (module M00053, partly present)
(1) ADP <=> dADP. dADP + Thioredoxin disulfide + H2O <=> Thioredoxin + ADP (R02017, EC 1.17.4.1). Catalysed by ribonucleoside-diphosphate reductase alpha chain: BCCGELA001_17815.
(2) dADP <=> dATP. ATP + dADP <=> ADP + dATP (R01137, EC 2.7.4.6). Catalysed by nucleoside-diphosphate kinase: ndk.
(3) New starting compound: GDP <=> dGDP. dGDP + Thioredoxin disulfide + H2O <=> GDP + Thioredoxin (R02019, EC 1.17.4.1). Catalysed by ribonucleoside-diphosphate reductase alpha chain: BCCGELA001_17815.
(4) dGDP <=> dGTP. ATP + dGDP <=> ADP + dGTP (R01857, EC 2.7.4.6). Catalysed by nucleoside-diphosphate kinase: ndk.
(5) New starting compound: CDP <=> dCDP. dCDP + Thioredoxin disulfide + H2O <=> Thioredoxin + CDP (R02024, EC 1.17.4.1). Catalysed by ribonucleoside-diphosphate reductase alpha chain: BCCGELA001_17815.
(6) dCDP <=> dCTP. ATP + dCDP <=> ADP + dCTP (R02326, EC 2.7.4.6). Catalysed by nucleoside-diphosphate kinase: ndk.
(7) New starting compound: UDP <=> dUDP. dUDP + Thioredoxin disulfide + H2O <=> Thioredoxin + UDP (R02018, EC 1.17.4.1). Catalysed by ribonucleoside-diphosphate reductase alpha chain: BCCGELA001_17815.
(8) dUDP <=> dUTP. ATP + dUDP <=> ADP + dUTP (R02331, EC 2.7.4.6). Catalysed by nucleoside-diphosphate kinase: ndk.

Ethylmalonyl pathway (module M00373, partly present)
(1) Acetyl-CoA <=> Acetoacetyl-CoA. Reaction R00238 (BCCGELA001_02710, BCCGELA001_05115, BCCGELA001_06900, BCCGELA001_11835, BCCGELA001_11855, BCCGELA001_13150, BCCGELA001_16330, BCCGELA001_16425, BCCGELA001_22390, BCCGELA001_26510, BCCGELA001_27755, BCCGELA001_29525, BCCGELA001_29585, BCCGELA001_32880, BCCGELA001_33815), as in step 28 of module M00087.
(2) Acetoacetyl-CoA <=> (R)-3-Hydroxybutanoyl-CoA. (R)-3-Hydroxybutanoyl-CoA + NADP+ <=> Acetoacetyl-CoA + NADPH + H+ (R01977, EC 1.1.1.36). Catalysed by acetoacetyl-CoA reductase: BCCGELA001_02715.
(3) (R)-3-Hydroxybutanoyl-CoA <=> Crotonoyl-CoA. Reaction R03027.
(4) Crotonoyl-CoA <=> (2S)-Ethylmalonyl-CoA. Reaction R09291.
(5) (2S)-Ethylmalonyl-CoA <=> (2R)-Ethylmalonyl-CoA (R09979, EC 5.1.99.1). Catalysed by methylmalonyl-CoA/ethylmalonyl-CoA epimerase: BCCGELA001_20800.
(6) (2R)-Ethylmalonyl-CoA <=> (2S)-Methylsuccinyl-CoA. Reaction R09292.
(7) (2S)-Methylsuccinyl-CoA <=> 2-Methylfumaryl-CoA. Reaction R09293.
(8) 2-Methylfumaryl-CoA <=> L-erythro-3-Methylmalyl-CoA. Reaction R05076.
(9) L-erythro-3-Methylmalyl-CoA <=> Propanoyl-CoA + Glyoxylate. Propanoyl-CoA + Glyoxylate <=> L-erythro-3-Methylmalyl-CoA (R00934, EC 4.1.3.24). Catalysed by malyl-CoA/(S)-citramalyl-CoA lyase: BCCGELA001_06950.
(10) Glyoxylate <=> L-Malyl-CoA. Reaction R00473 (BCCGELA001_06950), as in step 5 of module M00012.
(11) L-Malyl-CoA <=> (S)-Malate. Reaction R10612.
(12) From the product of step 9: Propanoyl-CoA <=> (S)-Methylmalonyl-CoA. Reaction R01859 (BCCGELA001_22115, BCCGELA001_22460, BCCGELA001_28570), as in step 1 of module M00741.
(13) (S)-Methylmalonyl-CoA <=> (R)-Methylmalonyl-CoA. Reaction R02765 (BCCGELA001_20800), as in step 2 of module M00741.
(14) (R)-Methylmalonyl-CoA <=> Succinyl-CoA. Reaction R00833 (BCCGELA001_13685, BCCGELA001_13695), as in step 3 of module M00741.

C5 isoprenoid biosynthesis, non-mevalonate pathway (module M00096, partly present)
(1) D-Glyceraldehyde 3-phosphate + Pyruvate <=> 1-Deoxy-D-xylulose 5-phosphate. Pyruvate + D-Glyceraldehyde 3-phosphate <=> 1-Deoxy-D-xylulose 5-phosphate + CO2 (R05636, EC 2.2.1.7). Catalysed by 1-deoxy-D-xylulose-5-phosphate synthase: BCCGELA001_11565.
(2) 1-Deoxy-D-xylulose 5-phosphate <=> 2-C-Methyl-D-erythritol 4-phosphate. 2-C-Methyl-D-erythritol 4-phosphate + NADP+ <=> 1-Deoxy-D-xylulose 5-phosphate + NADPH + H+ (R05688, EC 1.1.1.267). Catalysed by 1-deoxy-D-xylulose-5-phosphate reductoisomerase: BCCGELA001_20570.
(3) 2-C-Methyl-D-erythritol 4-phosphate <=> 4-(Cytidine 5'-diphospho)-2-C-methyl-D-erythritol. 2-C-Methyl-D-erythritol 4-phosphate + CTP <=> 4-(Cytidine 5'-diphospho)-2-C-methyl-D-erythritol + Diphosphate (R05633, EC 2.7.7.60). Catalysed by 2-C-methyl-D-erythritol 4-phosphate cytidylyltransferase / 2-C-methyl-D-erythritol 2,4-cyclodiphosphate synthase: ispDF (BCCGELA001_18915).
(4) 4-(Cytidine 5'-diphospho)-2-C-methyl-D-erythritol <=> 2-Phospho-4-(cytidine 5'-diphospho)-2-C-methyl-D-erythritol. 4-(Cytidine 5'-diphospho)-2-C-methyl-D-erythritol + ATP <=> 2-Phospho-4-(cytidine 5'-diphospho)-2-C-methyl-D-erythritol + ADP (R05634, EC 2.7.1.148). Catalysed by 4-diphosphocytidyl-2-C-methyl-D-erythritol kinase: BCCGELA001_27145.
(5) 2-Phospho-4-(cytidine 5'-diphospho)-2-C-methyl-D-erythritol <=> 2-C-Methyl-D-erythritol 2,4-cyclodiphosphate. 2-Phospho-4-(cytidine 5'-diphospho)-2-C-methyl-D-erythritol <=> 2-C-Methyl-D-erythritol 2,4-cyclodiphosphate + CMP (R05637, EC 4.6.1.12). Catalysed by 2-C-methyl-D-erythritol 4-phosphate cytidylyltransferase / 2-C-methyl-D-erythritol 2,4-cyclodiphosphate synthase: ispDF.
